Cardiolipin Biosynthesis CL(15:0/i-18:0/a-25:0/a-25:0) (SMP0205382)

Organism: Homo sapiens
Category: Metabolic

Description
Cardiolipin (CL) is an important component of the inner mitochondrial membrane where it constitutes about 20% of the total lipid composition. It is essential for the optimal function of numerous enzymes that are involved in mitochondrial energy metabolism (Wikipedia). Cardiolipin biosynthesis occurs mainly in the mitochondria, but there also exists an alternative synthesis route for CDP-diacylglycerol that takes place in the endoplasmic reticulum. This second route may supplement this pathway. All membrane-localized enzymes are coloured dark green in the image. First, dihydroxyacetone phosphate (or glycerone phosphate) from glycolysis is used by the cytosolic enzyme glycerol-3-phosphate dehydrogenase [NAD(+)] to synthesize sn-glycerol 3-phosphate. Second, the mitochondrial outer membrane enzyme glycerol-3-phosphate acyltransferase esterifies an acyl-group to the sn-1 position of sn-glycerol 3-phosphate to form 1-acyl-sn-glycerol 3-phosphate (lysophosphatidic acid or LPA). Third, the enzyme 1-acyl-sn-glycerol-3-phosphate acyltransferase converts LPA into phosphatidic acid (PA or 1,2-diacyl-sn-glycerol 3-phosphate) by esterifying an acyl-group to the sn-2 position of the glycerol backbone. PA is then transferred to the inner mitochondrial membrane to continue cardiolipin synthesis. Fourth, magnesium-dependent phosphatidate cytidylyltransferase catalyzes the conversion of PA into CDP-diacylglycerol. Fifth, CDP-diacylglycerol--glycerol-3-phosphate 3-phosphatidyltransferase synthesizes phosphatidylglycerophosphate (PGP). Sixth, phosphatidylglycerophosphatase and protein-tyrosine phosphatase dephosphorylates PGP to form phosphatidylglycerol (PG). Last, cardiolipin synthase catalyzes the synthesis of cardiolipin by transferring a phosphatidyl group from a second CDP-diacylglycerol to PG. It requires a divalent metal cation cofactor.

Reactions among these elements
1. Dihydroxyacetone phosphate + NADH => Glycerol 3-phosphate + NAD; catalysed by Glycerol-3-phosphate dehydrogenase [NAD(+)], cytoplasmic (GPD1)
2. Pentadecanoyl-CoA + Glycerol 3-phosphate => Coenzyme A + LysoPA(15:0/0:0); catalysed by Glycerol-3-phosphate acyltransferase (GPAM), glycerol-3-phosphate acyltransferase

Proteins
Glycerol-3-phosphate dehydrogenase [NAD(+)], cytoplasmic (GPD1, P21695); 1-Acyl-sn-glycerol-3-phosphate acyltransferase epsilon (AGPAT5, Q9NUQ2); Phosphatidate cytidylyltransferase 2 (CDS2, O95674); CDP-diacylglycerol--glycerol-3-phosphate 3-phosphatidyltransferase, mitochondrial (PGS1, Q32NB8); Phosphatidylglycerophosphatase and protein-tyrosine phosphatase 1 (PTPMT1, Q8WUK0); Cardiolipin synthase (CRLS1, Q9UJA2); Glycerol-3-phosphate acyltransferase

Genes in the diagram
GPAM

Metabolites
CDP-DG(a-25:0/a-25:0); Coenzyme A; Cytidine monophosphate; Cytidine triphosphate; Dihydroxyacetone phosphate; Glycerol 3-phosphate; Hydrogen Ion; Isooctadecanoyl-CoA; LysoPA(15:0/0:0); NAD; NADH; Pentadecanoyl-CoA; PG(16:0/16:0); Phosphate; Pyrophosphate; Water

References
PMID 16678169, PMID 21173190, PMID 22409430, PMID 18238778, PMID 16460752, PMID 24549054, PMID 7772607, PMID 14702039, PMID 17974005